Tyrosine metabolism in an organism or community that the file does not name
Subsystem of P3_E8 (Mvgnu/glyclact), a genome-scale metabolic model of an organism or community that the file does not name. It holds 5 reactions and 5 genes.
The model file names no subsystems; reactions are grouped by the subsystem or pathway that their identifiers have in BiGG, VMH, KEGG or MetaCyc, so a group may be only a fragment of its pathway.

reaction | equation | compartment | EC | gene rule | PMID
HGNTOR: Homogentisateoxygen 1 2 oxidoreductase  decyclizing | Homogentisate + O2 => 4 Maleylacetoacetate + H+ | cytosol | 1.13.11.5 | - | -
MACACI: Maleylacetoacetate isomerase | 4 Maleylacetoacetate => 4 Fumarylacetoacetate | cytosol | 5.2.1.2 | PINHENFL_01577 or PINHENFL_01687 or PINHENFL_02774 or PINHENFL_05001 | -
FUMAC: Fumarylacetoacetase | 4 Fumarylacetoacetate + H2O => Acetoacetate + Fumarate + H+ | cytosol | 3.7.1.2 | - | -
HHDDI: 2-hydroxyhepta-2,4-diene-1,7-dioate isomerase | 2-Hydroxyhepta-2-4-dienedioate <=> 2-Oxohept-3-ene-1,7-dioate | cytosol | - | PINHENFL_04446 | -
OHEDH: 2-oxo-hept-3-ene-1,7-dioate hydratase | 2-Oxohept-3-ene-1,7-dioate + H2O => 2,4-Dihydroxyhept-2-enedioate | cytosol | 4.2.1.- | - | -